One subsystem of SRR9220259.asm1 (Gibbons-Lab/2021_microbiome_course_data), a genome-scale metabolic model of an organism or community that the file does not name: 32 reactions and 29 genes.
The model file names no subsystems; reactions are grouped by the subsystem or pathway that their identifiers have in BiGG, VMH, KEGG or MetaCyc, so a group may be only a fragment of its pathway.

1. Acireductone dioxygenase, EC 1.13.11.54
   1,2-Dihydroxy-5-(methylthio)pent-1-en-3-one + O2 → 4-Methylthio-2-oxobutanoate + Formate + H+  (cytosol)

2. Methionine transaminase, EC 2.6.1.5, 2.6.1.57
   4-Methylthio-2-oxobutanoate + L-Glutamate ⇌ 2-Oxoglutarate + H+ + L-Methionine  (cytosol)
   Genes: k141_174_27 or k141_57_19

3. Methionine adenosyltransferase, EC 2.5.1.6
   ATP + H2O + L-Methionine → S-Adenosyl-L-methionine + Phosphate + Diphosphate  (cytosol)
   Genes: k141_14_31 or (k141_14_31 and k141_169_52)

4. Cytosine 5 methyltransferase, EC 2.1.1.37
   S-Adenosyl-L-methionine + Cytosine ⇌ 5-Methylcytosine + S-Adenosyl-L-homocysteine + H+  (cytosol)
   Genes: k141_46_65

5. S-adenosylhomocysteine nucleosidase, EC 3.2.2.9
   S-Adenosyl-L-homocysteine + H2O → Adenine + S-Ribosyl-L-homocysteine  (cytosol)
   Genes: k141_28_26 or k141_28_27

6. S-ribosylhomocysteine cleavage enzyme, EC 4.4.1.21
   S-Ribosyl-L-homocysteine → 4,5-dihydroxy-2,3-pentanedione + L-Homocysteine  (cytosol)
   Genes: k141_43_31

7. Autoinducer-2 kinase
   ATP + 4,5-dihydroxy-2,3-pentanedione → ADP + (4S)-4-hydroxy-5-phosphonooxypentane-2,3-dione + H+  (cytosol)
   Genes: k141_192_25

8. Phospho-AI-2 isomerase
   (4S)-4-hydroxy-5-phosphonooxypentane-2,3-dione → 3-hydroxy-5-phosphonooxypentane-2,4-dione  (cytosol)
   Genes: k141_132_9

9. 3-hydroxy-2,4-pentadione 5-phosphate thiolase
   Coenzyme A + 3-hydroxy-5-phosphonooxypentane-2,4-dione → Acetyl-CoA + Dihydroxyacetone phosphate  (cytosol)
   Genes: k141_132_8

10. Homoserine O trans acetylase, EC 2.3.1.31
   Acetyl-CoA + L-Homoserine → O Acetyl L homoserine + Coenzyme A  (cytosol)
   Genes: k141_77_15 or k141_91_20

11. O acetylhomoserine  thiol  lyase, EC 2.5.1.49
   O Acetyl L homoserine + Methanethiol → Acetate + H+ + L-Methionine  (cytosol)
   Genes: k141_254_12

12. Metb1 (rev), EC 2.5.1.48
   O Acetyl L homoserine + L-Cysteine ⇌ Acetate + L-Cystathionine + H+  (cytosol)
   Genes: k141_7_43 or k141_96_119

13. Cystathionine g lyase, EC 4.4.1.1
   L-Cystathionine + H2O → 2-Oxobutanoate + L-Cysteine + Ammonium  (cytosol)
   Genes: k141_7_43 or k141_91_20

14. O-succinylhomoserine lyase (L-cysteine), EC 2.5.1.48
   L-Cysteine + O-Succinyl-L-homoserine → L-Cystathionine + H+ + Succinate  (cytosol)
   Genes: k141_7_43 or k141_96_119

15. Cystathionine b-lyase, EC 4.4.1.8
   L-Cystathionine + H2O → L-Homocysteine + Ammonium + Pyruvate  (cytosol)
   Genes: k141_204_75 or k141_220_60 or k141_7_43 or k141_91_20 or k141_96_119

16. Adenosylhomocysteinase, EC 3.3.1.1
   S-Adenosyl-L-homocysteine + H2O ⇌ Adenosine + L-Homocysteine  (cytosol)
   Genes: k141_28_26

17. Cystathionine beta synthase, EC 4.2.1.22
   L-Homocysteine + L-Serine → L-Cystathionine + H2O  (cytosol)
   Genes: k141_254_12

18. Homocysteine S-methyltransferase, EC 2.1.1.10
   S-Adenosyl-L-methionine + L-Homocysteine → S-Adenosyl-L-homocysteine + H+ + L-Methionine  (cytosol)
   Genes: k141_255_30 or k141_77_10

19. Methionine g lyase, EC 4.4.1.11
   H2O + L-Methionine → 2-Oxobutanoate + Methanethiol + Ammonium  (cytosol)
   Genes: k141_7_43 or k141_96_119

20. MS_1
   L-Homocysteine + 5 Methyltetrahydropteroyltri L glutamate C25H36N8O12 ⇌ Tetrahydropteroyltri L glutamate C24H34N8O12 + L-Methionine  (cytosol)
   Genes: k141_232_32

21. Homocysteine Methyltransferase, EC 2.1.1.10
   L-Homocysteine + S-Methyl-L-methionine → H+ + 2 L-Methionine  (cytosol)

22. Methionine synthase, EC 2.1.1.13
   5-Methyltetrahydrofolate + L-Homocysteine → H+ + L-Methionine + 5,6,7,8-Tetrahydrofolate  (cytosol)
   Genes: k141_77_10 or k141_78_61 or (k141_77_10 and k141_78_61)

23. 5 methyltetrahydropteroyltriglutamate homocysteine S methyltransferase, EC 2.1.1.14
   L-Homocysteine + 5 Methyltetrahydropteroyltri L glutamate C25H36N8O12 → Tetrahydropteroyltri L glutamate C24H34N8O12 + L-Methionine  (cytosol)
   Genes: k141_78_61

24. O succinylhomoserine lyase  H2S, EC 2.5.1.-, 2.5.1.48
   Hydrogen sulfide + O-Succinyl-L-homoserine ⇌ L-Homocysteine + Succinate + H+  (cytosol)
   Genes: k141_7_43 or k141_96_119

25. O-succinylhomoserine lyase (H2S), EC 2.5.1.-, 2.5.1.48
   Hydrogen sulfide + O-Succinyl-L-homoserine ⇌ H+ + L-Homocysteine + Succinate  (cytosol)
   Genes: k141_7_43 or k141_91_20 or k141_96_119

26. O acetylhomoserine  thiol  lyase, EC 2.5.1.49
   O Acetyl L homoserine + Hydrogen sulfide → Acetate + H+ + L-Homocysteine  (cytosol)
   Genes: k141_7_43 or k141_91_20

27. 4,5-dihydroxy-2,3-pentanedione cyclization (spontaneous)
   4,5-dihydroxy-2,3-pentanedione → (2R,4S)-2-methyl-2,4-dihydroxydihydrofuran-3-one  (cytosol)
   Genes: none (spontaneous)

28. (2R,4S)-2-methyl-2,3,3,4-tetrahydroxytetrahydrofuran synthesis (spontaneous)
   H2O + (2R,4S)-2-methyl-2,4-dihydroxydihydrofuran-3-one → (2R,4S)-2-methyl-2,3,3,4-tetrahydroxytetrahydrofuran  (cytosol)
   Genes: none (spontaneous)

29. Homoserine O-succinyltransferase, EC 2.3.1.46
   L-Homoserine + Succinyl-CoA → Coenzyme A + O-Succinyl-L-homoserine  (cytosol)
   Genes: k141_77_15

30. O succinylhomoserine lyase  elimination   reversible, EC 2.5.1.48, 4.2.99.9
   H2O + O-Succinyl-L-homoserine → 2-Oxobutanoate + H+ + Ammonium + Succinate  (cytosol)
   Genes: k141_7_43 or k141_96_119

31. L-methionine-S-oxide reductase, EC 1.8.4.13, 1.8.4.14
   L-Methionine Sulfoxide + Reduced thioredoxin → H2O + L-Methionine + Oxidized thioredoxin  (cytosol)
   Genes: k141_186_31 or (k141_186_31 and k141_200_16) or (k141_186_31 and k141_232_63) or (k141_186_31 and k141_78_16) or (k141_200_16 and k141_41_138) or (k141_202_53 and k141_232_63) or (k141_202_53 and k141_78_16) or (k141_232_63 and k141_41_138) or (k141_41_138 and k141_78_16)

32. L-methionine-R-sulfoxide reductase, EC 1.8.4.14
   L-methionine-R-sulfoxide + Reduced thioredoxin → H2O + L-Methionine + Oxidized thioredoxin  (cytosol)
   Genes: k141_186_31 or k141_232_63 or k141_41_86 or k141_78_16 or (k141_186_31 and k141_200_16) or (k141_186_31 and k141_232_63) or (k141_186_31 and k141_78_16) or (k141_200_16 and k141_41_138) or (k141_232_63 and k141_41_138) or (k141_232_63 and k141_41_86) or (k141_41_138 and k141_78_16) or (k141_41_86 and k141_78_16)

Genes: k141_28_26, k141_28_27, k141_254_12, k141_7_43, k141_91_20, k141_192_25, k141_174_27, k141_57_19, k141_204_75, k141_220_60, k141_96_119, k141_46_65, k141_255_30, k141_77_10, k141_77_15, k141_14_31, k141_169_52, k141_78_61, k141_186_31, k141_200_16, k141_232_63, k141_78_16, k141_41_138, k141_202_53, k141_41_86, k141_232_32, k141_132_9, k141_132_8, k141_43_31

Subsystem: Methionine Metabolism